A KEGG organism pathway
Organism: Halomonas sp. RT37
The steps and any description are KEGG's general ones. This genome's genes are matched to them by orthology.
Only part of this genome's gene assignments is listed here.

Reactions:
- 5-Phospho-alpha-D-ribose 1-diphosphate + L-Glutamine => 5-Phosphoribosylamine. 5-Phosphoribosylamine + Diphosphate + L-Glutamate <=> L-Glutamine + 5-Phospho-alpha-D-ribose 1-diphosphate + H2O (R01072, EC 2.4.2.14). Catalysed by amidophosphoribosyltransferase: purF (NFG58_12015).
- 5'-Phosphoribosyl-N-formylglycinamide => 2-(Formamido)-N1-(5'-phosphoribosyl)acetamidine. ATP + 5'-Phosphoribosyl-N-formylglycinamide + L-Glutamine + H2O <=> ADP + Orthophosphate + 2-(Formamido)-N1-(5'-phosphoribosyl)acetamidine + L-Glutamate (R04463, EC 6.3.5.3). Catalysed by phosphoribosylformylglycinamidine synthase: purL (NFG58_16940).
- 2-(Formamido)-N1-(5'-phosphoribosyl)acetamidine => Aminoimidazole ribotide. ATP + 2-(Formamido)-N1-(5'-phosphoribosyl)acetamidine <=> ADP + Orthophosphate + Aminoimidazole ribotide (R04208, EC 6.3.3.1). Catalysed by phosphoribosylformylglycinamidine cyclo-ligase: purM (NFG58_11635).
- 1-(5'-Phosphoribosyl)-5-amino-4-imidazolecarboxamide => 1-(5'-Phosphoribosyl)-5-formamido-4-imidazolecarboxamide. 10-Formyltetrahydrofolate + 1-(5'-Phosphoribosyl)-5-amino-4-imidazolecarboxamide <=> Tetrahydrofolate + 1-(5'-Phosphoribosyl)-5-formamido-4-imidazolecarboxamide (R04560, EC 2.1.2.3). Catalysed by phosphoribosylaminoimidazolecarboxamide formyltransferase / IMP cyclohydrolase: purH (NFG58_12505).
- 1-(5'-Phosphoribosyl)-5-formamido-4-imidazolecarboxamide <=> IMP. IMP + H2O <=> 1-(5'-Phosphoribosyl)-5-formamido-4-imidazolecarboxamide (R01127, EC 3.5.4.10). Catalysed by phosphoribosylaminoimidazolecarboxamide formyltransferase / IMP cyclohydrolase: purH.
- IMP => Inosine. IMP + H2O <=> Inosine + Orthophosphate (R01126, EC 3.1.3.5). Catalysed by 5'/3'-nucleotidase: surE (NFG58_04285).
- AMP => Adenosine. AMP + H2O <=> Adenosine + Orthophosphate (R00183, EC 3.1.3.5). Catalysed by 5'/3'-nucleotidase: surE.
- (S)-Allantoin <=> Allantoate. (S)-Allantoin + H2O <=> Allantoate (R02425, EC 3.5.2.5). Catalysed by allantoinase: puuE (NFG58_16320).
- Xanthosine 5'-phosphate => GMP. ATP + Xanthosine 5'-phosphate + Ammonia <=> AMP + Diphosphate + GMP (R01230, EC 6.3.5.2). Catalysed by GMP synthase (glutamine-hydrolysing): guaA (NFG58_17165).
- Xanthosine 5'-phosphate => GMP. ATP + Xanthosine 5'-phosphate + L-Glutamine + H2O <=> AMP + Diphosphate + GMP + L-Glutamate (R01231, EC 6.3.5.2). Catalysed by GMP synthase (glutamine-hydrolysing): guaA.
- GMP => Guanosine. GMP + H2O <=> Guanosine + Orthophosphate (R01227, EC 3.1.3.5). Catalysed by 5'/3'-nucleotidase: surE.
- dAMP <=> Deoxyadenosine. dAMP + H2O <=> Deoxyadenosine + Orthophosphate (R02088, EC 3.1.3.5). Catalysed by 5'/3'-nucleotidase: surE.
- Xanthosine 5'-phosphate => Xanthosine. Xanthosine 5'-phosphate + H2O <=> Xanthosine + Orthophosphate (R02719, EC 3.1.3.5). Catalysed by 5'/3'-nucleotidase: surE.
- Urea => HCO3- + Ammonia. Urea + 2 H2O <=> HCO3- + 2 Ammonia (R13420, EC 3.5.1.5). Catalysed by urease subunit alpha: ureC (NFG58_11705); urease subunit gamma: ureA (NFG58_11715).
- ATP => AMP. ATP + H2O <=> AMP + Diphosphate (R00087, EC 3.6.1.9). Catalysed by nucleoside triphosphate diphosphatase: mazG (NFG58_08060).
- dGMP <=> Deoxyguanosine. dGMP + H2O <=> Deoxyguanosine + Orthophosphate (R01968, EC 3.1.3.5). Catalysed by 5'/3'-nucleotidase: surE.
- GTP => GMP. GTP + H2O <=> GMP + Diphosphate (R00426, EC 3.6.1.9). Catalysed by nucleoside triphosphate diphosphatase: mazG.
- GTP => Guanosine 3'-diphosphate 5'-triphosphate. ATP + GTP <=> AMP + Guanosine 3'-diphosphate 5'-triphosphate (R00429, EC 2.7.6.5). Catalysed by GTP pyrophosphokinase: relA (NFG58_08055).
- ITP => IMP. ITP + H2O <=> IMP + Diphosphate (R00720, EC 3.6.1.66, 3.6.1.8). Catalysed by nucleoside triphosphate diphosphatase: mazG.
- 3'-AMP => Adenosine. 3'-AMP + H2O <=> Adenosine + Orthophosphate (R01562, EC 3.1.3.6). Catalysed by 5'/3'-nucleotidase: surE.
- Guanosine 3'-phosphate => Guanosine. Guanosine 3'-phosphate + H2O <=> Guanosine + Orthophosphate (R02148, EC 3.1.3.6). Catalysed by 5'/3'-nucleotidase: surE.
- Sulfate => Adenylyl sulfate. ATP + Sulfate <=> Diphosphate + Adenylyl sulfate (R00529, EC 2.7.7.4). Catalysed by bifunctional enzyme CysN/CysC: cysN (NFG58_20245); sulfate adenylyltransferase subunit 2: cysD (NFG58_04845), cysD (NFG58_20250).
- Adenylyl sulfate => 3'-Phosphoadenylyl sulfate. ATP + Adenylyl sulfate <=> ADP + 3'-Phosphoadenylyl sulfate (R00509, EC 2.7.1.25). Catalysed by bifunctional enzyme CysN/CysC: cysN.

This pathway is Purine metabolism - Halomonas sp. RT37.
KEGG pathway hart00230
Class: Metabolism > Nucleotide metabolism

Modules complete in this genome:
- De novo purine biosynthesis, PRPP + glutamine => IMP (M00048)
